AGORA2 Escherichia coli 96 0427: Propanoate metabolism
Organism: Escherichia coli 96 0427
18 reactions and 32 genes.

1. 2-Hydroxybutyrate:NAD+ Oxidoreductase, EC 1.1.1.27
   2-Hydroxybutyrate + NAD+ ⇌ 2-Oxobutanoate + H+ + NADH  (cytosol)
   Genes: BB96_RS04070

2. 2-Oxobutanoate formate lyase, EC 2.3.1.54
   2-Oxobutanoate + CoA → Formate + Propanoyl-CoA  (cytosol)
   Genes: (BB96_RS02220 or BB96_RS06495) or BB96_RS06495

3. 2-Methylcitrate Synthase, EC 2.3.3.5
   H2O + Oxaloacetate + Propanoyl-CoA → 2-methylcitrate(3-) + CoA + H+  (cytosol)
   Genes: (BB96_RS22500 or WP_001285914.1) or BB96_RS01945

4. 2-methylcitrate dehydratase, EC 4.2.1.79
   2-methylcitrate(3-) → (Z)-but-2-ene-1,2,3-tricarboxylate + H2O  (cytosol)
   Genes: BB96_RS22495 or WP_001275870.1

5. 2-methylisocitrate dehydratase, EC 4.2.1.99
   (Z)-but-2-ene-1,2,3-tricarboxylate + H2O → (2S,3R)-3-hydroxybutane-1,2,3-tricarboxylate  (cytosol)

6. methylisocitrate lyase, EC 4.1.3.30
   (2S,3R)-3-hydroxybutane-1,2,3-tricarboxylate ⇌ Pyruvate + Succinate  (cytosol)
   Genes: WP_000052201.1 or BB96_RS22505

7. Malonyl CoA pyruvate carboxytransferase
   Malonyl-CoA + Pyruvate ⇌ Acetyl-CoA + Oxaloacetate  (cytosol)
   Genes: BB96_RS00765

8. S 2 Methyl 3 oxopropanoyl CoA pyruvate carboxyltransferase
   (S)-methylmalonyl-CoA(5-) + Pyruvate ⇌ Oxaloacetate + Propanoyl-CoA  (cytosol)
   Genes: BB96_RS00765

9. Propanoyl-CoA:acetyl-CoA C-acyltransferase
   choloyl-CoA(4-) + Propanoyl-CoA ⇌ 3alpha,7alpha,12alpha-trihydroxy-24-oxo-5beta-cholestan-26-oyl-CoA(4-) + CoA  (cytosol)
   Genes: BB96_RS22455 or WP_001301800.1

10. Phosphate acetyltransferase, EC 2.3.1.8
   phosphate + Propanoyl-CoA → CoA + Propanoyl phosphate  (cytosol)
   Genes: BB96_RS10500 or WP_000582946.1 or WP_000086716.1

11. Propionate kinase, EC 2.7.2.1
   ADP + Propanoyl phosphate ⇌ ATP + Propionate  (cytosol)
   Genes: (WP_000095707.1 or BB96_RS10505 or BB96_RS06490) or (WP_001301837.1 or BB96_RS06490) or (WP_001301837.1 or BB96_RS06490)

12. Acetate Coenzyme A Ligase (ADP-Forming), EC 6.2.1.13
   ATP + CoA + Propionate → ADP + phosphate + Propanoyl-CoA  (cytosol)
   Genes: (BB96_RS01625 or WP_000078217.1) and (WP_000010271.1 or BB96_RS22490)

13. Acetyl Coenzyme A Synthase (Propionate), EC 6.2.1.17
   ATP + CoA + Propionate → AMP + Propanoyl-CoA + Diphosphate  (cytosol)
   Genes: BB96_RS22490 or WP_000010271.1

14. 3-Hydroxypropionate Dehydrogenase, EC 1.1.1.59
   3-hydroxypropionate + NAD+ ⇌ H+ + 3-oxopropanoate + NADH  (cytosol)
   Genes: BB96_RS14790

15. 3-Oxopropanoate:NADP+ oxidoreductase (decarboxylating, CoA-acetylating)
   CoA + 3-oxopropanoate + NADP+ ⇌ H+ + Malonyl-CoA + NADPH  (cytosol)
   Genes: WP_000799956.1 or BB96_RS05105

16. Acetoacetyl Coenzyme A:Acetate Coa-Transferase, EC 6.2.1.16
   Acetoacetate + ATP + CoA → Acetoacetyl-CoA + AMP + Diphosphate  (cytosol)
   Genes: unknown gene and (BB96_RS13270 or WP_000954308.1)

17. ATP:branched-chain-fatty-acid 1-phosphotransferase
   ATP + H+ + Isobutyrate, 2-Methylpropanoate ⇌ 2-Methylpropanoyl phosphate + ADP  (cytosol)
   Genes: WP_001290322.1

18. Methylmalonyl-CoA mutase, EC 5.4.99.2
   Succinyl-CoA ⇌ (R)-methylmalonyl-CoA(5-)  (cytosol)
   Genes: BB96_RS07460 or WP_000064252.1

Genes: BB96_RS04070, BB96_RS14790, BB96_RS13270, WP_000954308.1, BB96_RS01625, WP_000078217.1, WP_000010271.1, BB96_RS22490, WP_001290322.1, BB96_RS00765, BB96_RS22495, WP_001275870.1, WP_000052201.1, BB96_RS22505, BB96_RS22500, WP_001285914.1, BB96_RS01945, BB96_RS07460, WP_000064252.1, WP_000799956.1, BB96_RS05105, BB96_RS02220, BB96_RS06495, WP_000095707.1, BB96_RS10505, BB96_RS06490, WP_001301837.1, BB96_RS22455, WP_001301800.1, BB96_RS10500, WP_000582946.1, WP_000086716.1